Reactions with no subsystem in an organism or community that the file does not name
Subsystem of YK0001 (franciscozorrilla/melanie_screen_GEMs), a genome-scale metabolic model of an organism or community that the file does not name. It holds 16 reactions and 11 genes.

1. Alcohol dehydrogenase (ethanol, NADP) (ALCD2yi), EC 1.1.1.71
   Acetaldehyde + H+ + NADPH -> Ethanol + NADP+  (cytosol)
   Genes: NZ_CP059048_1_642

2. Arsenate reductase (thioredoxin) (ASR2), EC 1.20.4.4
   Arsenate + Reduced thioredoxin -> Arsenite + H2O + Oxidized thioredoxin  (cytosol)
   Genes: NZ_CP059048_1_1364

3. Flavodoxin reductase (NADPH) (FLDR), EC 1.19.1.1, 1.19.1.
   H+ + NADPH + Flavodoxin (oxidized) - obsolete -> NADP+ + Flavodoxin (reduced) - obsolete  (cytosol)

4. Glutaredoxin reductase (GRXR), EC 1.8.4.2
   Glutaredoxin (oxidized) + 2 Reduced glutathione -> Glutaredoxin (reduced) + Oxidized glutathione  (cytosol)

5. SCYSSL (SCYSSL_1)
   2 Reduced glutathione + S-Sulfo-L-cysteine <-> L-Cysteine + Oxidized glutathione + H+ + Sulfite  (cytosol)

6. O succinylhomoserine lyase  L cysteine (SHSL1_1)
   L-Cysteine + O-Succinyl-L-homoserine -> H+ + Succinate + L Cystathionine  (cytosol)
   Genes: NZ_CP059048_1_1946

7. Cystathionine g lyase (CYSTGL_1)
   H2O + L Cystathionine -> 2-Oxobutanoate + L-Cysteine + Ammonium  (cytosol)
   Genes: NZ_CP059048_1_703

8. Biomass reaction (Growth)
   0.000215957 10-Formyltetrahydrofolate + 0.497466 L-Alanine + 0.000215957 S-Adenosyl-L-methionine + 0.286451 L-Arginine + 0.233442 L-Asparagine + 0.233442 L-Aspartate + 52.4155 ATP + 0.00504062 Calcium + 0.00504062 Chloride + 0.000557809 CoA + 9.68419e-05 Co2+ + 0.129292 CTP + 0.000686609 Cu2+ + 0.0886878 L-Cysteine + 0.0253397 DATP + 0.0261638 DCTP + 0.0261638 DGTP + 0.0253397 DTTP + 0.000215957 FAD + 0.00650293 Fe2+ + 0.00756142 Fe3+ + 0.254849 L-Glutamine + 0.254849 L-Glutamate + 0.59329 Glycine + 0.208303 GTP + 47.0666 H2O + 0.0917461 L-Histidine + 0.281354 L-Isoleucine + 0.189029 Potassium + 0.436303 L-Leucine + 0.332324 L-Lysine + 0.148832 L-Methionine + 0.00840103 Magnesium + 0.000215957 5,10-Methylenetetrahydrofolate + 0.000669178 Mn2+ + 9.68419e-05 Menaquinol 8 + 0.00177318 NAD+ + 0.000432883 NADP+ + 0.179414 L-Phenylalanine + 0.214074 L-Proline + 0.000215957 Pyridoxal 5'-phosphate + 0.000215957 Riboflavin + 0.208977 L-Serine + 0.004201 Sulfate + 0.000215957 5,6,7,8-Tetrahydrofolate + 0.000215957 Thiamine diphosphate + 0.245675 L-Threonine + 0.0550478 L-Tryptophan + 0.133541 L-Tyrosine + 0.0968419 Undecaprenyl-diphospho-N-acetylmuramoyl-(N-acetylglucosamine)-L-ala-D-glu-meso-2,6-diaminopimeloyl-D-ala-D-ala + 0.139553 UTP + 0.409798 L-Valine + 0.000330231 Zinc -> 52.2462 ADP + 52.2462 H+ + 52.242 Phosphate + 0.749462 Diphosphate  (cytosol)

9. Glutathione peroxidase (GTHPe_1)
   Oxidized glutathione + 2 H2O <-> 2 Reduced glutathione + Hydrogen peroxide  (extracellular space)
   Genes: NZ_CP059048_1_1353

10. IMP cyclohydrolase (ICH), EC 3.5.4.10
   5-Formamido-1-(5-phospho-D-ribosyl)imidazole-4-carboxamide -> H2O + IMP  (cytosol)
   Genes: NZ_CP059048_1_1454

11. Acetohydroxy acid isomeroreductase (KARA1i), EC 1.1.1.86
   (S)-2-Acetolactate + H+ + NADPH -> (R)-2,3-Dihydroxy-3-methylbutanoate + NADP+  (cytosol)
   Genes: NZ_CP059048_1_1155

12. KDOCT, EC 2.7.7.38
   CTP + 3-Deoxy-D-manno-2-octulosonate -> CMP-3-deoxy-D-manno-octulosonate + Diphosphate  (cytosol)

13. Nicotinate phosphoribosyltransferase (NCTPPRT)
   Nicotinate D-ribonucleotide + Diphosphate <-> H+ + Nicotinate + 5-Phospho-alpha-D-ribose 1-diphosphate  (cytosol)
   Genes: NZ_CP059048_1_1001

14. Pyruvate synthase (POR_2)
   CoA + Pyruvate + Ferredoxin (oxidized form 4:2) <-> Acetyl-CoA + CO2 + H+ + Ferredoxin (reduced form 4:2)  (cytosol)
   Genes: NZ_CP059048_1_376

15. Hydroxymethylglutaryl CoA synthase (ir) (HMGCOASi), EC 2.3.3.10
   Acetoacetyl-CoA + Acetyl-CoA + H2O -> CoA + H+ + Hydroxymethylglutaryl CoA C27H39N7O20P3S  (cytosol)
   Genes: NZ_CP059048_1_1513

16. Hydroxymethylglutaryl CoA reductase (ir) (HMGCOARi), EC 1.1.1.34
   2 H+ + 2 NADPH + Hydroxymethylglutaryl CoA C27H39N7O20P3S -> CoA + 2 NADP+ + R Mevalonate  (cytosol)
   Genes: NZ_CP059048_1_1511

Genes: NZ_CP059048_1_642, NZ_CP059048_1_1364, NZ_CP059048_1_703, NZ_CP059048_1_1353, NZ_CP059048_1_1511, NZ_CP059048_1_1513, NZ_CP059048_1_1454, NZ_CP059048_1_1155, NZ_CP059048_1_1001, NZ_CP059048_1_376, NZ_CP059048_1_1946